One subsystem of filtered-Reactions.tbl (DriesClose/Validation-PaRMMoSaHN), a genome-scale metabolic model of an organism or community that the file does not name: 12 reactions and 5 genes.

1. D-Ribose 1,5-phosphomutase, EC 5.4.2.7, 2.7.5.6
   Ribose 1-phosphate <-> ribose-5-phosphate  (cytosol)
   Genes: BPNJPA_00425 or BPNJPA_01295

2. alpha-D-Hexose 1-phosphate 1,6-phosphomutase, EC 5.4.2.2, 2.7.5.1
   alpha-D-Hexose 1-phosphate <-> alpha-D-Hexose 6-phosphate  (cytosol)
   Genes: BPNJPA_01295

3. 1,4-alpha-D-Glucan:orthophosphate alpha-D-glucosyltransferase, EC 2.4.1.1
   Phosphate + Starch -> Glucose-1-phosphate + Amylose  (cytosol)
   Genes: BPNJPA_01010 or BPNJPA_01015 or BPNJPA_03640

4. alpha-D-Glucose 1-phosphate 1,6-phosphomutase, EC 5.4.2.2, 2.7.5.1
   Glucose-1-phosphate <-> D-glucose-6-phosphate  (cytosol)
   Genes: BPNJPA_01295

5. glycogen phosphorylase, EC 2.4.1.1
   Phosphate + branching glycogen <-> Glucose-1-phosphate + glycogen(n-1)branch  (cytosol)
   Genes: BPNJPA_01010 or BPNJPA_01015 or BPNJPA_03640

6. alpha-D-glucose 1,6-phosphomutase, EC 5.4.2.2, 2.7.5.1
   Glucose-1-phosphate <-> beta-D-Glucose 6-phosphate  (cytosol)
   Genes: BPNJPA_01295

7. Amylomaltase (maltotriose), EC 2.4.1.25, 2.4.1.3
   Maltose + Amylotriose <-> D-Glucose + Maltotetraose  (cytosol)
   Genes: BPNJPA_01010 or BPNJPA_01015

8. Amylomaltase (maltotetraose), EC 2.4.1.25, 2.4.1.3
   Maltose + Maltotetraose <-> D-Glucose + Maltopentaose  (cytosol)
   Genes: BPNJPA_01010 or BPNJPA_01015

9. Amylomaltase (maltopentaose), EC 2.4.1.25, 2.4.1.3
   Maltose + Maltopentaose <-> D-Glucose + Maltohexaose  (cytosol)
   Genes: BPNJPA_01010 or BPNJPA_01015

10. Amylomaltase (maltohexaose), EC 2.4.1.25, 2.4.1.3
   Maltose + Maltohexaose <-> D-Glucose + Maltoheptaose  (cytosol)
   Genes: BPNJPA_01010 or BPNJPA_01015

11. D-Ribose 1,5-phosphomutase, EC 5.4.2.7, 2.7.5.6
   Ribose 1-phosphate <-> alpha-D-Ribose 5-phosphate  (cytosol)
   Genes: BPNJPA_00425 or BPNJPA_01295

12. R06185, EC 2.4.1.1
   Phosphate + Dextrin -> Glucose-1-phosphate + Amylose  (cytosol)
   Genes: BPNJPA_01010 or BPNJPA_01015 or BPNJPA_03640

Subsystem: starch degradation V